SRR9206014.asm1 (Gibbons-Lab/2021_microbiome_course_data): Nicotinate and nicotinamide metabolism
Organism: an organism or community that the file does not name
3 reactions and 2 genes.
The model file names no subsystems; reactions are grouped by the subsystem or pathway that their identifiers have in BiGG, VMH, KEGG or MetaCyc, so a group may be only a fragment of its pathway.

reaction | equation | compartment | EC | gene rule | PMID
ASPO2: L-aspartate oxidase | L-Aspartate + NAD+ => 2 H+ + Iminoaspartate + NADH | cytosol | 1.4.1.21 | k141_50_74 | -
ASPO2y: L-aspartate oxidase | L-Aspartate + NADP+ => 2 H+ + Iminoaspartate + NADPH | cytosol | 1.4.1.21 | k141_50_74 | -
NAPRT: NAPRTase (rev) | H+ + Nicotinate + 5-Phospho-alpha-D-ribose 1-diphosphate <=> Nicotinate D-ribonucleotide + Diphosphate | cytosol | 2.4.2.11 | k141_26_282 | -